Pathway: Microbial metabolism in diverse environments - Mycolicibacter hiberniae (part 1 of 3)
KEGG pathway mhib01120
Organism: Mycolicibacter hiberniae (Prokaryotes > Bacteria > Actinomycetota > Mycolicibacter)
Derived from the reference map by orthology, which does not show that the pathway is active here.
Class: Pathway map

Pentose phosphate pathway (Pentose phosphate cycle) (module M00004, complete in this genome)
1. beta-D-Glucose 6-phosphate <=> D-Glucono-1,5-lactone 6-phosphate. beta-D-Glucose 6-phosphate + NADP+ <=> D-Glucono-1,5-lactone 6-phosphate + NADPH + H+ (R02736, EC 1.1.1.363, 1.1.1.49). Catalysed by glucose-6-phosphate 1-dehydrogenase: zwf2 (MHIB_17120). Alternatively: beta-D-Glucose 6-phosphate + NAD+ <=> D-Glucono-1,5-lactone 6-phosphate + NADH + H+ (R10907, EC 1.1.1.363). Catalysed by glucose-6-phosphate 1-dehydrogenase: zwf2.
2. D-Glucono-1,5-lactone 6-phosphate <=> 6-Phospho-D-gluconate. D-Glucono-1,5-lactone 6-phosphate + H2O <=> 6-Phospho-D-gluconate (R02035, EC 3.1.1.31). Catalysed by 6-phosphogluconolactonase: pgl (MHIB_17140).
3. 6-Phospho-D-gluconate <=> D-Ribulose 5-phosphate. 6-Phospho-D-gluconate + NADP+ <=> D-Ribulose 5-phosphate + CO2 + NADPH + H+ (R01528, EC 1.1.1.44). Catalysed by 6-phosphogluconate dehydrogenase: MHIB_14140, gnd2 (MHIB_14490). Alternatively: 6-Phospho-D-gluconate + NAD+ <=> D-Ribulose 5-phosphate + CO2 + NADH + H+ (R10221, EC 1.1.1.343). Catalysed by 6-phosphogluconate dehydrogenase: MHIB_14140, gnd2.
4. D-Ribulose 5-phosphate <=> D-Xylulose 5-phosphate (R01529, EC 5.1.3.1). Catalysed by ribulose-phosphate 3-epimerase: rpe (MHIB_17360).
5. From the product of step 3: D-Ribulose 5-phosphate <=> D-Ribose 5-phosphate. D-Ribose 5-phosphate <=> D-Ribulose 5-phosphate (R01056, EC 5.3.1.6). Catalysed by ribose 5-phosphate isomerase B: rpiB (MHIB_09000).
6. D-Ribose 5-phosphate + D-Xylulose 5-phosphate <=> Sedoheptulose 7-phosphate + D-Glyceraldehyde 3-phosphate. Sedoheptulose 7-phosphate + D-Glyceraldehyde 3-phosphate <=> D-Ribose 5-phosphate + D-Xylulose 5-phosphate (R01641, EC 2.2.1.1). Catalysed by transketolase: tkt (MHIB_17100).
7. Sedoheptulose 7-phosphate + D-Glyceraldehyde 3-phosphate <=> D-Erythrose 4-phosphate + D-Fructose 6-phosphate (R08575, EC 2.2.1.2). Catalysed by transaldolase: MHIB_04890, tal (MHIB_17110).
8. D-Erythrose 4-phosphate + D-Xylulose 5-phosphate <=> D-Fructose 6-phosphate + D-Glyceraldehyde 3-phosphate. D-Fructose 6-phosphate + D-Glyceraldehyde 3-phosphate <=> D-Erythrose 4-phosphate + D-Xylulose 5-phosphate (R01067, EC 2.2.1.1). Catalysed by transketolase: tkt.
9. D-Fructose 6-phosphate <=> alpha-D-Glucose 6-phosphate. alpha-D-Glucose 6-phosphate <=> D-Fructose 6-phosphate (R13199, EC 5.3.1.9). Catalysed by glucose-6-phosphate isomerase: pgi (MHIB_03890).
10. alpha-D-Glucose 6-phosphate <=> beta-D-Glucose 6-phosphate (R02739, EC 5.3.1.9). Catalysed by glucose-6-phosphate isomerase: pgi.

Trans-cinnamate degradation, trans-cinnamate => acetyl-CoA (module M00545, complete in this genome)
1. trans-Cinnamate <=> cis-3-(3-Carboxyethenyl)-3,5-cyclohexadiene-1,2-diol. Reaction R06783. No gene is listed for this step.
2. cis-3-(3-Carboxyethenyl)-3,5-cyclohexadiene-1,2-diol <=> trans-2,3-Dihydroxycinnamate. Reaction R06785. No gene is listed for this step.
3. From the substrate of step 1: trans-Cinnamate => trans-3-Hydroxycinnamate. Reaction R06781. No gene is listed for this step.
4. trans-3-Hydroxycinnamate <=> trans-2,3-Dihydroxycinnamate. trans-3-Hydroxycinnamate + Oxygen + NADH + H+ <=> trans-2,3-Dihydroxycinnamate + H2O + NAD+ (R06787, EC 1.14.13.127). Catalysed by 3-(3-hydroxy-phenyl)propionate hydroxylase: mhpA_1 (MHIB_28540), mhpA_2 (MHIB_35510).
5. trans-2,3-Dihydroxycinnamate <=> 2-Hydroxy-6-ketononatrienedioate. trans-2,3-Dihydroxycinnamate + Oxygen <=> 2-Hydroxy-6-ketononatrienedioate (R06788, EC 1.13.11.16). Catalysed by 2,3-dihydroxyphenylpropionate 1,2-dioxygenase: mhpB (MHIB_28530).
6. 2-Hydroxy-6-ketononatrienedioate <=> 2-Hydroxy-2,4-pentadienoate. 2-Hydroxy-6-ketononatrienedioate + H2O <=> 2-Hydroxy-2,4-pentadienoate + Fumarate (R06789, EC 3.7.1.14). Catalysed by 2-hydroxy-6-oxonona-2,4-dienedioate hydrolase: MHIB_28550, MHIB_28810.
7. 2-Hydroxy-2,4-pentadienoate <=> 4-Hydroxy-2-oxopentanoate. 2-Hydroxy-2,4-pentadienoate + H2O <=> 4-Hydroxy-2-oxopentanoate (R02601, EC 4.2.1.80). Catalysed by 2-keto-4-pentenoate hydratase: MHIB_30710.
8. 4-Hydroxy-2-oxopentanoate <=> Acetaldehyde. Acetaldehyde + Pyruvate <=> 4-Hydroxy-2-oxopentanoate (R00750, EC 4.1.3.39). Catalysed by 4-hydroxy 2-oxovalerate aldolase: bphI-2_1 (MHIB_23770), bphI-2_2 (MHIB_30690).
9. Acetaldehyde <=> Acetyl-CoA. Acetaldehyde + CoA + NAD+ <=> Acetyl-CoA + NADH + H+ (R00228, EC 1.2.1.10). Catalysed by acetaldehyde dehydrogenase: mhpF (MHIB_23780), MHIB_30700.

Methylcitrate cycle (module M00982, complete in this genome)
1. Oxaloacetate + Propanoyl-CoA <=> 2-Methylcitrate. 2-Methylcitrate + CoA <=> Propanoyl-CoA + Oxaloacetate + H2O (R00931, EC 2.3.3.5). Catalysed by 2-methylcitrate synthase: MHIB_06400.
2. 2-Methylcitrate <=> 2-Methyl-trans-aconitate. Reaction R11263. No gene is listed for this step.
3. 2-Methyl-trans-aconitate <=> (Z)-But-2-ene-1,2,3-tricarboxylate. Reaction R11264. No gene is listed for this step.
  Alternative to steps 2-3: 2-Methylcitrate <=> (Z)-But-2-ene-1,2,3-tricarboxylate. 2-Methylcitrate <=> (Z)-But-2-ene-1,2,3-tricarboxylate + H2O (R04424, EC 4.2.1.79). Catalysed by 2-methylcitrate dehydratase: MHIB_06380.
4. (Z)-But-2-ene-1,2,3-tricarboxylate <=> (2S,3R)-3-Hydroxybutane-1,2,3-tricarboxylate. (2S,3R)-3-Hydroxybutane-1,2,3-tricarboxylate <=> (Z)-But-2-ene-1,2,3-tricarboxylate + H2O (R04425, EC 4.2.1.99). Catalysed by aconitate hydratase A / 2-methylisocitrate dehydratase: MHIB_15410, acnA (MHIB_16860).
5. (2S,3R)-3-Hydroxybutane-1,2,3-tricarboxylate <=> Succinate. (2S,3R)-3-Hydroxybutane-1,2,3-tricarboxylate <=> Pyruvate + Succinate (R00409, EC 4.1.3.30). Catalysed by isocitrate/methylisocitrate lyase: aceA_1 (MHIB_14760), aceA_2 (MHIB_39750); methylisocitrate lyase: prpB (MHIB_06390).
6. Succinate <=> Fumarate. Quinone + Succinate <=> Hydroquinone + Fumarate (R02164, EC 1.3.5.1). Catalysed by succinate dehydrogenase flavoprotein subunit: sdhA (MHIB_25610), MHIB_32840; succinate dehydrogenase iron-sulfur subunit: sdhB (MHIB_25620), MHIB_32850; succinate dehydrogenase cytochrome b subunit: MHIB_25590; succinate dehydrogenase membrane anchor subunit: MHIB_25600.
7. Fumarate <=> (S)-Malate. (S)-Malate <=> Fumarate + H2O (R01082, EC 4.2.1.2). Catalysed by fumarate hydratase, class II: fumC (MHIB_06070).
8. (S)-Malate <=> Oxaloacetate. (S)-Malate + NAD+ <=> Oxaloacetate + NADH + H+ (R00342, EC 1.1.1.37). Catalysed by malate dehydrogenase: mdh (MHIB_07270). Alternatively: (S)-Malate + Quinone <=> Oxaloacetate + Hydroquinone (R00361, EC 1.1.5.4). Catalysed by malate dehydrogenase (quinone): mqo (MHIB_20180).

Ectoine biosynthesis, aspartate => ectoine (module M00033, complete in this genome)
1. L-Aspartate <=> 4-Phospho-L-aspartate. ATP + L-Aspartate <=> ADP + 4-Phospho-L-aspartate (R00480, EC 2.7.2.4). Catalysed by aspartate kinase: ask (MHIB_37830).
2. 4-Phospho-L-aspartate <=> L-Aspartate 4-semialdehyde. L-Aspartate 4-semialdehyde + Orthophosphate + NADP+ <=> 4-Phospho-L-aspartate + NADPH + H+ (R02291, EC 1.2.1.11). Catalysed by aspartate-semialdehyde dehydrogenase: asd (MHIB_37840).
3. L-Aspartate 4-semialdehyde <=> L-2,4-Diaminobutanoate. L-Glutamate + L-Aspartate 4-semialdehyde <=> 2-Oxoglutarate + L-2,4-Diaminobutanoate (R06977, EC 2.6.1.76). Catalysed by diaminobutyrate-2-oxoglutarate transaminase: ectB (MHIB_21300).
4. L-2,4-Diaminobutanoate <=> N(gamma)-Acetyldiaminobutyrate. L-2,4-Diaminobutanoate + Acetyl-CoA <=> N(gamma)-Acetyldiaminobutyrate + CoA (R06978, EC 2.3.1.178). Catalysed by L-2,4-diaminobutyric acid acetyltransferase: ectA (MHIB_21290).
5. N(gamma)-Acetyldiaminobutyrate <=> Ectoine. N(gamma)-Acetyldiaminobutyrate <=> H2O + Ectoine (R06979, EC 4.2.1.108). Catalysed by L-ectoine synthase: ectC (MHIB_21310).

Assimilatory sulfate reduction, sulfate => H2S (module M00176, complete in this genome)
1. Sulfate <=> Adenylyl sulfate. ATP + Sulfate <=> Diphosphate + Adenylyl sulfate (R00529, EC 2.7.7.4). Catalysed by bifunctional enzyme CysN/CysC: cysNC (MHIB_07650); sulfate adenylyltransferase subunit 2: cysD (MHIB_07640).
2. Adenylyl sulfate <=> 3'-Phosphoadenylyl sulfate. ATP + Adenylyl sulfate <=> ADP + 3'-Phosphoadenylyl sulfate (R00509, EC 2.7.1.25). Catalysed by bifunctional enzyme CysN/CysC: cysNC.
3. 3'-Phosphoadenylyl sulfate <=> Sulfite. Thioredoxin + 3'-Phosphoadenylyl sulfate <=> Thioredoxin disulfide + Sulfite + Adenosine 3',5'-bisphosphate (R02021, EC 1.8.4.8). Catalysed by phosphoadenosine phosphosulfate reductase: cysH (MHIB_09700).
4. Sulfite <=> Hydrogen sulfide. Hydrogen sulfide + 6 Oxidized ferredoxin + 3 H2O <=> Sulfite + 6 Reduced ferredoxin + 6 H+ (R00859, EC 1.8.7.1). Catalysed by sulfite reductase (ferredoxin): sir (MHIB_09710).

Dissimilatory nitrate reduction, nitrate => ammonia (module M00530, complete in this genome)
1. Nitrate <=> Nitrite. Nitrite + Acceptor + H2O <=> Nitrate + Reduced acceptor (R00798, EC 1.7.99.-). Catalysed by nitrate reductase / nitrite oxidoreductase, alpha subunit: narG (MHIB_06710); nitrate reductase / nitrite oxidoreductase, beta subunit: narH (MHIB_06720); nitrate reductase gamma subunit: narI (MHIB_06740). Alternatively: Nitrate + Hydroquinone <=> Nitrite + Quinone + H2O (R09497, EC 1.7.5.1). Catalysed by nitrate reductase / nitrite oxidoreductase, alpha subunit: narG; nitrate reductase / nitrite oxidoreductase, beta subunit: narH; nitrate reductase gamma subunit: narI.
2. Nitrite <=> Ammonia. Ammonia + 3 NAD+ + 2 H2O <=> Nitrite + 3 NADH + 3 H+ (R00787, EC 1.7.1.15). Catalysed by nitrite reductase (NADH) large subunit: nirB (MHIB_32800); nitrite reductase (NADH) small subunit: nirD (MHIB_32790).

Phosphate acetyltransferase-acetate kinase pathway, acetyl-CoA => acetate (module M00579, complete in this genome)
1. Acetyl-CoA <=> Acetyl phosphate. Acetyl-CoA + Orthophosphate <=> CoA + Acetyl phosphate (R00230, EC 2.3.1.8). Catalysed by phosphate acetyltransferase: pta (MHIB_24690).
2. Acetyl phosphate <=> Acetate. ATP + Acetate <=> ADP + Acetyl phosphate (R00315, EC 2.7.2.1). Catalysed by acetate kinase: ackA (MHIB_24680).

Reductive pentose phosphate cycle (Calvin cycle) (module M00165, partly present)
1. CO2 + D-Ribulose 1,5-bisphosphate <=> 3-Phospho-D-glycerate. Reaction R00024. No gene is listed for this step.
2. 3-Phospho-D-glycerate <=> 3-Phospho-D-glyceroyl phosphate. ATP + 3-Phospho-D-glycerate <=> ADP + 3-Phospho-D-glyceroyl phosphate (R01512, EC 2.7.2.3). Catalysed by phosphoglycerate kinase: pgk (MHIB_17200).
3. 3-Phospho-D-glyceroyl phosphate <=> D-Glyceraldehyde 3-phosphate. D-Glyceraldehyde 3-phosphate + Orthophosphate + NAD+ <=> 3-Phospho-D-glyceroyl phosphate + NADH + H+ (R01061, EC 1.2.1.12). Catalysed by glyceraldehyde 3-phosphate dehydrogenase (phosphorylating): gapA (MHIB_17210).
4. D-Glyceraldehyde 3-phosphate <=> Glycerone phosphate (R01015, EC 5.3.1.1). Catalysed by triosephosphate isomerase (TIM): tpiA (MHIB_17190).
5. D-Glyceraldehyde 3-phosphate + Glycerone phosphate <=> D-Fructose 1,6-bisphosphate. D-Fructose 1,6-bisphosphate <=> Glycerone phosphate + D-Glyceraldehyde 3-phosphate (R01068, EC 4.1.2.13). Catalysed by fructose-bisphosphate aldolase, class II: MHIB_38850.
6. D-Fructose 1,6-bisphosphate <=> D-Fructose 6-phosphate. D-Fructose 1,6-bisphosphate + H2O <=> D-Fructose 6-phosphate + Orthophosphate (R00762, EC 3.1.3.11). Catalysed by fructose-1,6-bisphosphatase II: glpX (MHIB_06080); fructose-bisphosphatase: gpm2 (MHIB_23520).
7. D-Fructose 6-phosphate + D-Glyceraldehyde 3-phosphate <=> D-Erythrose 4-phosphate + D-Xylulose 5-phosphate. Reaction R01067 (tkt), as in step 8 of module M00004.
8. D-Erythrose 4-phosphate + Glycerone phosphate <=> Sedoheptulose 1,7-bisphosphate. Sedoheptulose 1,7-bisphosphate <=> Glycerone phosphate + D-Erythrose 4-phosphate (R01829, EC 4.1.2.13). Catalysed by fructose-bisphosphate aldolase, class II: MHIB_38850.
9. From the product of step 7: D-Erythrose 4-phosphate + D-Fructose 6-phosphate <=> Sedoheptulose 7-phosphate + D-Glyceraldehyde 3-phosphate. Reaction R08575 (MHIB_04890, tal), as in step 7 of module M00004.
10. From the product of step 8: Sedoheptulose 1,7-bisphosphate <=> Sedoheptulose 7-phosphate. Reaction R01845. No gene is listed for this step.
11. Sedoheptulose 7-phosphate + D-Glyceraldehyde 3-phosphate <=> D-Ribose 5-phosphate + D-Xylulose 5-phosphate. Reaction R01641 (tkt), as in step 6 of module M00004.
12. D-Ribose 5-phosphate <=> D-Ribulose 5-phosphate. Reaction R01056 (rpiB), as in step 5 of module M00004.
13. From the product of step 11: D-Xylulose 5-phosphate <=> D-Ribulose 5-phosphate. Reaction R01529 (rpe), as in step 4 of module M00004.
14. D-Ribulose 5-phosphate <=> D-Ribulose 1,5-bisphosphate. Reaction R01523. No gene is listed for this step.

Reductive citrate cycle (Arnon-Buchanan cycle) (module M00173, partly present)
1. Acetyl-CoA <=> Pyruvate. 2 Reduced ferredoxin + Acetyl-CoA + CO2 + 2 H+ <=> 2 Oxidized ferredoxin + Pyruvate + CoA (R01196, EC 1.2.7.11). Catalysed by 2-oxoglutarate/2-oxoacid ferredoxin oxidoreductase subunit alpha: MHIB_09080; 2-oxoglutarate/2-oxoacid ferredoxin oxidoreductase subunit beta: MHIB_09090.
2. Pyruvate <=> Phosphoenolpyruvate. Reaction R00199 or R00206. No gene is listed for this step.
3. Phosphoenolpyruvate <=> Oxaloacetate. Reaction R00345. No gene is listed for this step.
  Alternative to steps 2-3: Pyruvate <=> Oxaloacetate. ATP + Pyruvate + HCO3- <=> ADP + Orthophosphate + Oxaloacetate (R00344, EC 6.4.1.1). Catalysed by pyruvate carboxylase: pyc (MHIB_21030).
4. Oxaloacetate <=> (S)-Malate. Reaction R00342 (mdh), as in step 8 of module M00982.
5. (S)-Malate <=> Fumarate. Reaction R01082 (fumC), as in step 7 of module M00982.
6. Fumarate <=> Succinate. Reaction R02164 (sdhA, MHIB_32840, sdhB, MHIB_32850, MHIB_25590, MHIB_25600), as in step 6 of module M00982.
7. Succinate <=> Succinyl-CoA. ATP + Succinate + CoA <=> ADP + Orthophosphate + Succinyl-CoA (R00405, EC 6.2.1.5). Catalysed by succinyl-CoA synthetase alpha subunit: sucD (MHIB_03950); succinyl-CoA synthetase beta subunit: sucC (MHIB_03940).
8. Succinyl-CoA <=> 2-Oxoglutarate. 2 Reduced ferredoxin + Succinyl-CoA + CO2 + 2 H+ <=> 2 Oxidized ferredoxin + 2-Oxoglutarate + CoA (R01197, EC 1.2.7.11, 1.2.7.3). Catalysed by 2-oxoglutarate/2-oxoacid ferredoxin oxidoreductase subunit alpha: MHIB_09080; 2-oxoglutarate/2-oxoacid ferredoxin oxidoreductase subunit beta: MHIB_09090.
9. 2-Oxoglutarate <=> Isocitrate. Isocitrate + NADP+ <=> 2-Oxoglutarate + CO2 + NADPH + H+ (R00267, EC 1.1.1.42). Catalysed by isocitrate dehydrogenase: icd2 (MHIB_25930).
10. Isocitrate <=> cis-Aconitate. Isocitrate <=> cis-Aconitate + H2O (R01900, EC 4.2.1.3). Catalysed by aconitate hydratase A / 2-methylisocitrate dehydratase: MHIB_15410, acnA.
11. cis-Aconitate <=> Citrate. Citrate <=> cis-Aconitate + H2O (R01325, EC 4.2.1.3). Catalysed by aconitate hydratase A / 2-methylisocitrate dehydratase: MHIB_15410, acnA.
12. Citrate <=> (3S)-Citryl-CoA. Reaction R01322. No gene is listed for this step.
13. (3S)-Citryl-CoA <=> Oxaloacetate + Acetyl-CoA. Reaction R00354. No gene is listed for this step.

F420 biosynthesis, archaea (module M00378, partly present)
1. 5-Amino-6-(1-D-ribitylamino)uracil <=> 5-Amino-5-(4-hydroxybenzyl)-6-(D-ribitylimino)-5,6-dihydrouracil. 5-Amino-6-(1-D-ribitylamino)uracil + L-Tyrosine + S-Adenosyl-L-methionine <=> 5-Amino-5-(4-hydroxybenzyl)-6-(D-ribitylimino)-5,6-dihydrouracil + Iminoglycine + L-Methionine + 5'-Deoxyadenosine (R12161, EC 2.5.1.147). Catalysed by FO synthase: fbiC (MHIB_06830).
2. 5-Amino-5-(4-hydroxybenzyl)-6-(D-ribitylimino)-5,6-dihydrouracil <=> 7,8-Didemethyl-8-hydroxy-5-deazariboflavin. 5-Amino-5-(4-hydroxybenzyl)-6-(D-ribitylimino)-5,6-dihydrouracil + S-Adenosyl-L-methionine <=> 7,8-Didemethyl-8-hydroxy-5-deazariboflavin + Ammonia + L-Methionine + 5'-Deoxyadenosine (R12162, EC 4.3.1.32). Catalysed by FO synthase: fbiC.
3. New starting compound: (2S)-2-Phospholactate <=> (2S)-Lactyl-2-diphospho-5'-guanosine. (2S)-2-Phospholactate + GTP <=> (2S)-Lactyl-2-diphospho-5'-guanosine + Diphosphate (R09397, EC 2.7.7.68). Catalysed by 2-phospho-L-lactate/phosphoenolpyruvate guanylyltransferase: cofC (MHIB_21180).
4. (2S)-Lactyl-2-diphospho-5'-guanosine + 7,8-Didemethyl-8-hydroxy-5-deazariboflavin <=> Coenzyme F420-0. 7,8-Didemethyl-8-hydroxy-5-deazariboflavin + (2S)-Lactyl-2-diphospho-5'-guanosine <=> Coenzyme F420-0 + GMP (R09398, EC 2.7.8.28). Catalysed by LPPG:FO 2-phospho-L-lactate transferase: cofD (MHIB_24540).
5. Coenzyme F420-0 <=> Coenzyme F420-1. Coenzyme F420-0 + GTP + L-Glutamate <=> Coenzyme F420-1 + GDP + Orthophosphate (R09399, EC 6.3.2.31). Catalysed by dehydro coenzyme F420 reductase / coenzyme F420-0:L-glutamate ligase / coenzyme F420-1:gamma-L-glutamate ligase: fbiB (MHIB_24550).
6. Coenzyme F420-1 <=> Coenzyme F420. Coenzyme F420-1 + GTP + L-Glutamate <=> Coenzyme F420 + GDP + Orthophosphate (R09400, EC 6.3.2.34). Catalysed by dehydro coenzyme F420 reductase / coenzyme F420-0:L-glutamate ligase / coenzyme F420-1:gamma-L-glutamate ligase: fbiB.

Further reactions
  Acetyl-CoA <=> Malonyl-CoA. ATP + Acetyl-CoA + HCO3- <=> ADP + Orthophosphate + Malonyl-CoA (R00742, EC 6.4.1.2). Catalysed by acetyl-CoA carboxylase biotin carboxyl carrier protein: MHIB_23580; acetyl-CoA/propionyl-CoA/long-chain acyl-CoA carboxylase, biotin carboxylase, biotin carboxyl carrier protein: MHIB_24850; acetyl-CoA/propionyl-CoA carboxylase carboxyl transferase subunit: accD6 (MHIB_10820).
  3-Hydroxypropionyl-CoA <=> Propenoyl-CoA. 3-Hydroxypropionyl-CoA <=> Propenoyl-CoA + H2O (R03045, EC 4.2.1.17). Catalysed by enoyl-CoA hydratase: echA8_2 (MHIB_05770), echA14 (MHIB_08750), MHIB_16900, echA17 (MHIB_22010); 3-hydroxyacyl-CoA dehydrogenase / enoyl-CoA hydratase / 3-hydroxybutyryl-CoA epimerase: fadB (MHIB_02690).
  Propanoyl-CoA <=> (S)-Methylmalonyl-CoA. ATP + Propanoyl-CoA + HCO3- <=> ADP + Orthophosphate + (S)-Methylmalonyl-CoA (R01859, EC 6.4.1.3). Catalysed by acetyl-CoA/propionyl-CoA/long-chain acyl-CoA carboxylase, biotin carboxylase, biotin carboxyl carrier protein: MHIB_24850; acetyl-CoA/propionyl-CoA carboxylase carboxyl transferase subunit: accD6; propionyl-CoA/long-chain acyl-CoA carboxylase carboxyl transferase subunit: MHIB_24790; acyl-CoA carboxylase epsilon subunit: MHIB_24800.
  (S)-Methylmalonyl-CoA <=> (R)-Methylmalonyl-CoA. (R)-Methylmalonyl-CoA <=> (S)-Methylmalonyl-CoA (R02765, EC 5.1.99.1). Catalysed by methylmalonyl-CoA/ethylmalonyl-CoA epimerase: mce (MHIB_08160).
  (R)-Methylmalonyl-CoA <=> Succinyl-CoA (R00833, EC 5.4.99.2). Catalysed by methylmalonyl-CoA mutase: MHIB_16690, mutA (MHIB_16700); methylmalonyl-CoA mutase, N-terminal domain: MHIB_02210; methylmalonyl-CoA mutase, C-terminal domain: MHIB_02220.
  2-Methylfumaryl-CoA <=> 3-Methylfumaryl-CoA (R09283, EC 5.4.1.3). Catalysed by 2-methylfumaryl-CoA isomerase: MHIB_34980.
  Crotonoyl-CoA <=> (S)-3-Hydroxybutanoyl-CoA. (S)-3-Hydroxybutanoyl-CoA <=> Crotonoyl-CoA + H2O (R03026, EC 4.2.1.17). Catalysed by enoyl-CoA hydratase: echA8_2, echA14, MHIB_16900, echA17; 3-hydroxyacyl-CoA dehydrogenase / enoyl-CoA hydratase / 3-hydroxybutyryl-CoA epimerase: fadB.
  (S)-3-Hydroxybutanoyl-CoA <=> Acetoacetyl-CoA. (S)-3-Hydroxybutanoyl-CoA + NAD+ <=> Acetoacetyl-CoA + NADH + H+ (R01975, EC 1.1.1.35). Catalysed by 3-hydroxyacyl-CoA dehydrogenase / enoyl-CoA hydratase / 3-hydroxybutyryl-CoA epimerase: fadB.
  Acetoacetyl-CoA <=> Acetyl-CoA. 2 Acetyl-CoA <=> CoA + Acetoacetyl-CoA (R00238, EC 2.3.1.16, 2.3.1.9). Catalysed by acetyl-CoA C-acetyltransferase: fadA_2 (MHIB_02680), MHIB_03960, MHIB_05810, MHIB_08170, MHIB_13660, MHIB_14320, MHIB_27930, MHIB_28120, MHIB_30550, MHIB_30820, fadA6 (MHIB_31020), fadA2 (MHIB_32910); acetyl-CoA acyltransferase: MHIB_28120, MHIB_30820, fadA6 (MHIB_31020), fadA_1 (MHIB_00830), MHIB_00840, MHIB_02450, MHIB_06490, MHIB_38610.
  (2S)-Ethylmalonyl-CoA <=> (2R)-Ethylmalonyl-CoA (R09979, EC 5.1.99.1). Catalysed by methylmalonyl-CoA/ethylmalonyl-CoA epimerase: mce.
  Oxaloacetate + Acetyl-CoA <=> Citrate. Citrate + CoA <=> Acetyl-CoA + H2O + Oxaloacetate (R00351, EC 2.3.3.1, 2.3.3.5). Catalysed by citrate synthase: MHIB_02970, gltA2 (MHIB_03000); 2-methylcitrate synthase: MHIB_06400.
  Isocitrate <=> Oxalosuccinate. Isocitrate + NADP+ <=> Oxalosuccinate + NADPH + H+ (R01899, EC 1.1.1.42). Catalysed by isocitrate dehydrogenase: icd2.
  Oxalosuccinate <=> 2-Oxoglutarate. Oxalosuccinate <=> 2-Oxoglutarate + CO2 (R00268, EC 1.1.1.42). Catalysed by isocitrate dehydrogenase: icd2.
  2-Oxoglutarate <=> L-Glutamate. L-Glutamate + NADP+ + H2O <=> 2-Oxoglutarate + Ammonia + NADPH + H+ (R00248, EC 1.4.1.13, 1.4.1.4). Catalysed by glutamate dehydrogenase (NADP+): MHIB_04550; glutamate synthase (NADPH) large chain: gltB (MHIB_34940); glutamate synthase (NADPH) small chain: gltD (MHIB_34930).
  5-Aminopentanoate <=> 5-Oxopentanoate. 5-Aminopentanoate + 2-Oxoglutarate <=> 5-Oxopentanoate + L-Glutamate (R02274, EC 2.6.1.48). Catalysed by 4-aminobutyrate aminotransferase / (S)-3-amino-2-methylpropionate transaminase / 5-aminovalerate transaminase: gabT (MHIB_18200).
  5-Oxopentanoate <=> Glutarate. 5-Oxopentanoate + NAD+ + H2O <=> Glutarate + NADH + H+ (R02401, EC 1.2.1.20). Catalysed by succinate-semialdehyde dehydrogenase / glutarate-semialdehyde dehydrogenase: MHIB_26980, gabD2_1 (MHIB_30440), gabD1 (MHIB_33000).
  Glutaryl-CoA <=> Crotonoyl-CoA. Glutaryl-CoA + Electron-transferring flavoprotein <=> Crotonoyl-CoA + Reduced electron-transferring flavoprotein + CO2 (R02488, EC 1.3.8.6). Catalysed by glutaryl-CoA dehydrogenase: fadE7 (MHIB_38980).
  Glycine <=> L-Serine. 5,10-Methylenetetrahydrofolate + Glycine + H2O <=> Tetrahydrofolate + L-Serine (R00945, EC 2.1.2.1). Catalysed by glycine hydroxymethyltransferase: glyA1 (MHIB_05980).
  D-Glycerate <=> 2-Phospho-D-glycerate. D-Glycerate + ATP <=> 2-Phospho-D-glycerate + ADP (R08572, EC 2.7.1.165). Catalysed by glycerate 2-kinase: MHIB_11420.
  2-Phospho-D-glycerate <=> Phosphoenolpyruvate. 2-Phospho-D-glycerate <=> Phosphoenolpyruvate + H2O (R00658, EC 4.2.1.11). Catalysed by enolase 1/2/3: eno (MHIB_05290).
  2-(1,2-Epoxy-1,2-dihydrophenyl)acetyl-CoA <=> 2-Oxepin-2(3H)-ylideneacetyl-CoA (R09837, EC 5.3.3.18). Catalysed by 2-(1,2-epoxy-1,2-dihydrophenyl)acetyl-CoA isomerase: MHIB_00080, MHIB_00920, MHIB_28150, MHIB_41010, MHIB_41050.
  3-Oxo-5,6-dehydrosuberyl-CoA <=> 5-Carboxy-2-pentenoyl-CoA. 3-Oxo-5,6-dehydrosuberyl-CoA + CoA <=> 5-Carboxy-2-pentenoyl-CoA + Acetyl-CoA (R09839, EC 2.3.1.223). Catalysed by 2-(1,2-epoxy-1,2-dihydrophenyl)acetyl-CoA isomerase: MHIB_00080, MHIB_00920, MHIB_28150, MHIB_41010, MHIB_41050.
  5-Carboxy-2-pentenoyl-CoA <=> (3S)-3-Hydroxyadipyl-CoA. 5-Carboxy-2-pentenoyl-CoA + H2O <=> (3S)-3-Hydroxyadipyl-CoA (R06942, EC 4.2.1.17). Catalysed by enoyl-CoA hydratase: echA8_2, echA14, MHIB_16900, echA17; 3-hydroxyacyl-CoA dehydrogenase / enoyl-CoA hydratase / 3-hydroxybutyryl-CoA epimerase: fadB.
  (3S)-3-Hydroxyadipyl-CoA <=> 3-Oxoadipyl-CoA. (3S)-3-Hydroxyadipyl-CoA + NAD+ <=> 3-Oxoadipyl-CoA + NADH + H+ (R06941, EC 1.1.1.157, 1.1.1.35). Catalysed by 3-hydroxybutyryl-CoA dehydrogenase: fadB2 (MHIB_39760); 3-hydroxyacyl-CoA dehydrogenase / enoyl-CoA hydratase / 3-hydroxybutyryl-CoA epimerase: fadB.
  3-Oxoadipyl-CoA <=> Succinyl-CoA. Succinyl-CoA + Acetyl-CoA <=> CoA + 3-Oxoadipyl-CoA (R00829, EC 2.3.1.16). Catalysed by acetyl-CoA acyltransferase: MHIB_28120, MHIB_30820, fadA6, fadA_1, MHIB_00840, MHIB_02450, MHIB_06490, MHIB_38610.
  5,10-Methylenetetrahydromethanopterin <=> 5-Methyl-5,6,7,8-tetrahydromethanopterin. 5,10-Methylenetetrahydromethanopterin + Reduced coenzyme F420 <=> 5-Methyl-5,6,7,8-tetrahydromethanopterin + Coenzyme F420 (R04464, EC 1.5.98.2). Catalysed by 5,10-methylenetetrahydromethanopterin reductase: hmd (MHIB_00990).
  Acetate <=> Acetyl-CoA. ATP + Acetate + CoA <=> AMP + Diphosphate + Acetyl-CoA (R00235, EC 6.2.1.1). Catalysed by acetyl-CoA synthetase: MHIB_32080.
  10-Formyltetrahydrofolate <=> 5,10-Methenyltetrahydrofolate. 5,10-Methenyltetrahydrofolate + H2O <=> 10-Formyltetrahydrofolate + H+ (R01655, EC 3.5.4.9). Catalysed by methylenetetrahydrofolate dehydrogenase (NADP+) / methenyltetrahydrofolate cyclohydrolase: folD (MHIB_26060).
  5,10-Methenyltetrahydrofolate <=> 5,10-Methylenetetrahydrofolate. 5,10-Methylenetetrahydrofolate + NADP+ <=> 5,10-Methenyltetrahydrofolate + NADPH (R01220, EC 1.5.1.5). Catalysed by methylenetetrahydrofolate dehydrogenase (NADP+) / methenyltetrahydrofolate cyclohydrolase: folD.
